One subsystem of AGORA2 Salmonella enterica subsp enterica serovar Javiana str GA MM04042433, a genome-scale metabolic model of Salmonella enterica subsp enterica serovar Javiana str GA MM04042433, version 2.01: 21 reactions and 20 genes.

1. acetyl-CoA C-acyltransferase (butanoyl-CoA) (r), EC 2.3.1.16
   Acetyl-CoA + Butanoyl-CoA <=> 3-Oxohexanoyl-CoA + CoA  (cytosol)
   Genes: (SEEJ0720_RS37555 or WP_001248130.1 or SEEJ0720_RS39715 or WP_001528898.1) or (SEEJ0720_RS30865 or WP_000665979.1 or SEEJ0720_RS39715 or SEEJ0720_RS37555)
   MetaNetX MNXR343

2. acetyl-CoA C-acyltransferase (hexanoyl-CoA) (r), EC 2.3.1.16
   Acetyl-CoA + Hexanoyl-CoA (n-C6:0CoA) <=> 3-Oxooctanoyl-CoA + CoA  (cytosol)
   Genes: SEEJ0720_RS39715 or SEEJ0720_RS37555 or WP_001248130.1 or WP_001528898.1
   MetaNetX MNXR344

3. acetyl-CoA C-acyltransferase (octanoyl-CoA) (r), EC 2.3.1.16
   Acetyl-CoA + Octanoyl-CoA (n-C8:0CoA) <=> 3-Oxodecanoyl-CoA + CoA  (cytosol)
   Genes: WP_001528898.1 or WP_001248130.1 or SEEJ0720_RS37555 or SEEJ0720_RS39715
   MetaNetX MNXR345

4. acetyl-CoA C-acyltransferase (decanoyl-CoA) (r), EC 2.3.1.16
   Acetyl-CoA + Decanoyl-CoA (n-C10:0CoA) <=> 3-Oxododecanoyl-CoA + CoA  (cytosol)
   Genes: WP_001528898.1 or SEEJ0720_RS39715 or WP_001248130.1 or SEEJ0720_RS37555
   MetaNetX MNXR346

5. acetyl-CoA C-acyltransferase (dodecanoyl-CoA) (r), EC 2.3.1.16
   Acetyl-CoA + Dodecanoyl-CoA (n-C12:0CoA) <=> 3-Oxotetradecanoyl-CoA + CoA  (cytosol)
   Genes: WP_001528898.1 or SEEJ0720_RS37555 or WP_001248130.1 or SEEJ0720_RS39715
   MetaNetX MNXR347

6. acetyl-CoA C-acyltransferase (tetradecanoyl-CoA) (r), EC 2.3.1.16
   Acetyl-CoA + Tetradecanoyl-CoA (n-C14:0CoA) <=> 3-oxopalmitoyl-CoA(4-) + CoA  (cytosol)
   Genes: SEEJ0720_RS37555 or WP_001248130.1 or SEEJ0720_RS39715 or WP_001528898.1
   MetaNetX MNXR348

7. O-Acylcarnitine acylhydrolase
   H2O + O-Acylcarnitine <=> R total + L-Carnitine + H+  (cytosol)
   Genes: SEEJ0720_RS25410 or WP_001528806.1

8. crotonobetainyl-CoA: carnitine CoA transferase, EC 2.8.3.21
   L-Carnitine + crotonobetainyl-CoA <=> L-Carnitinyl-CoA + crotonobetaine  (cytosol)
   Genes: SEEJ0720_RS29025
   MetaNetX MNXR94174

9. Butyrobetainyl-CoA conversion to crotonobetainyl-CoA
   gamma-butyrobetainyl-CoA + NAD+ <=> crotonobetainyl-CoA + H+ + NADH  (cytosol)

10. Acylcoa Hydrolase, Cis, Cis-11, 14-Eicosadienoyl Coenzyme A
   cis,cis-11,14-eicosadienoyl-CoA + H2O => CoA + Cis,Cis-11,14-Eicosadienoic Acid + H+  (cytosol)
   Genes: SEEJ0720_RS32560 or WP_001528454.1

11. (13Z,16Z)-Docosadi-13,16-enoyl-CoA hydrolase
   (13Z,16Z)-Docosadi-13,16-enoyl-CoA + H2O <=> CoA + 13,16-Docosadienoic acid + 2 H+  (cytosol)
   Genes: WP_001528454.1 or SEEJ0720_RS32560

12. fatty-acyl-ACP hydrolase, EC 3.1.2.21
   H2O + Octanoyl-ACP (n-C8:0ACP) => acyl carrier protein + H+ + octanoate (n-C8:0)  (cytosol)
   Genes: WP_001528454.1 or SEEJ0720_RS32560
   MetaNetX MNXR82687

13. Acetyl Coenzyme A Acp Transacylase, EC 2.3.1.38
   acyl carrier protein + Acetyl-CoA <=> Acetyl-ACP + CoA  (cytosol)
   Genes: SEEJ0720_RS35385 and SEEJ0720_RS35405
   MetaNetX MNXR35617

14. fatty-acyl-ACP hydrolase
   Decanoyl-ACP (n-C10:0ACP) + H2O <=> acyl carrier protein + caprate + H+  (cytosol)
   Genes: SEEJ0720_RS32560 or WP_001528454.1

15. Malonyl Coenzyme A-Acp Transacylase, EC 2.3.1.85
   acyl carrier protein + Malonyl-CoA <=> CoA + Malonyl-[acyl-carrier protein]  (cytosol)
   Genes: SEEJ0720_RS35390
   MetaNetX MNXR35619

16. (3S)-3-Hydroxyacyl-CoA:NAD+ oxidoreductase
   (S)-3-Hydroxyacyl-CoA + NAD+ <=> 3-Oxoacyl-CoA + H+ + NADH  (cytosol)
   Genes: SEEJ0720_RS37560 or SEEJ0720_RS39720

17. Palmitoyl Coenzyme A Hydrolase, EC 3.1.2.2
   clupanodonyl CoA + H2O => clupanodonic acid + CoA + H+  (cytosol)
   Genes: SEEJ0720_RS32560 or WP_001528454.1

18. Palmitoyl Coenzyme A Hydrolase, EC 3.1.2.2
   11Z,14Z,17Z-Eicosatrienoyl Coenzyme A + H2O => 11,14,17-Eicosatrienoic acid + CoA + H+  (cytosol)
   Genes: WP_001528454.1 or SEEJ0720_RS32560

19. Palmitoyl Coenzyme A Hydrolase, EC 3.1.2.2
   adrenyl coenzyme A + H2O => adrenic acid + CoA + H+  (cytosol)
   Genes: SEEJ0720_RS32560 or WP_001528454.1

20. Palmitoyl-CoA:retinol O-acyltransferase
   O2 + Palmitoyl-CoA (n-C16:0CoA) + All-trans-Retinol => Retinyl Palmitate + CoA + H2O  (cytosol)
   Genes: SEEJ0720_RS39960 or WP_001528591.1 or WP_000086692.1

21. (5-Glutamyl)-Peptide:Amino-Acid 5-Glutamyltransferase Arachidonic Acid Metabolism, EC 3.4.19.14
   H2O + leukotriene C4(2-) <=> L-glutamate + Leukotriene D4  (cytosol)
   Genes: WP_001113063.1
   MetaNetX MNXR100134

Genes: SEEJ0720_RS37555, WP_001248130.1, SEEJ0720_RS39715, WP_001528898.1, SEEJ0720_RS30865, WP_000665979.1, SEEJ0720_RS25410, WP_001528806.1, SEEJ0720_RS35385, SEEJ0720_RS35405, SEEJ0720_RS32560, WP_001528454.1, SEEJ0720_RS29025, SEEJ0720_RS37560, SEEJ0720_RS39720, SEEJ0720_RS35390, SEEJ0720_RS39960, WP_001528591.1, WP_000086692.1, WP_001113063.1

Subsystem: Fatty acid oxidation